Community_model_SEED_model (cshenry/fba_tools): Vitamin B6 metabolism
Organism: an organism or community that the file does not name
24 reactions and 21 genes.
The model file names no subsystems; reactions are grouped by the subsystem or pathway that their identifiers have in BiGG, VMH, KEGG or MetaCyc, so a group may be only a fragment of its pathway.

1. D erythrose 4 phosphate NAD plus oxidoreductase c1 (rxn01331_c1), EC 1.2.1.72
   H2O + NAD + D-Erythrose4-phosphate => NADH + 2 H+ + 4-Phosphoerythronate  (cytosol_1)
   Genes: CCESR16_IDBA.bin.002.genome.CDS.2958 or CCESR16_IDBA.bin.002.genome.CDS.472 or CCESR16_IDBA.bin.002.genome.CDS.1728

2. NAD dependent threonine 4 phosphate dehydrogenase c1 (rxn03951_c1), EC 1.1.1.262
   NAD + 4-(Phosphonooxy)-threonine <=> NADH + H+ + 2-Amino-3-oxo-4-phosphonooxybutyrate  (cytosol_1)
   Genes: CCESR16_IDBA.bin.002.genome.CDS.4067 or CCESR16_IDBA.bin.002.genome.CDS.4067

3. rxn05116 (rxn05116_c1)
   H+ + 2-Amino-3-oxo-4-phosphonooxybutyrate => CO2 + 3-Amino-2-oxopropyl phosphate  (cytosol_1)
   Genes: CCESR16_IDBA.bin.002.genome.CDS.4067

4. pyridoxine 5 phosphate synthase c1 (rxn04070_c1), EC 2.6.99.2
   1-deoxy-D-xylulose5-phosphate + 3-Amino-2-oxopropyl phosphate => 2 H2O + Phosphate + H+ + Pyridoxine phosphate  (cytosol_1)
   Genes: CCESR16_IDBA.bin.002.genome.CDS.2243

5. ATP pyridoxine 5 phosphotransferase c1 (rxn01396_c1), EC 2.7.1.-, 2.7.1.35
   ATP + Pyridoxol <=> ADP + H+ + Pyridoxine phosphate  (cytosol_1)
   Genes: CCESR16_IDBA.bin.002.genome.CDS.661

6. Pyridoxine 5 phosphate oxygen oxidoreductase c1 (rxn00209_c1), EC 1.4.3.5
   O2 + Pyridoxine phosphate => Pyridoxal phosphate + H2O2  (cytosol_1)
   Genes: CCESR16_IDBA.bin.002.genome.CDS.3128

7. ATP pyridoxal 5 phosphotransferase c1 (rxn00124_c1), EC 2.7.1.35
   ATP + Pyridoxal <=> ADP + Pyridoxal phosphate + H+  (cytosol_1)
   Genes: CCESR16_IDBA.bin.002.genome.CDS.661

8. O Phospho 4 hydroxy L threonine phospho lyase adding water c1 (rxn03446_c1), EC 4.2.3.1
   H2O + 4-(Phosphonooxy)-threonine => Phosphate + 4-Hydroxy-L-threonine  (cytosol_1)
   Genes: CCESR16_IDBA.bin.002.genome.CDS.660

9. ATP pyridoxal 5 phosphotransferase c1 (rxn01807_c1), EC 2.7.1.35
   ATP + PM <=> ADP + H+ + Pyridoxamine phosphate  (cytosol_1)
   Genes: CCESR16_IDBA.bin.002.genome.CDS.661

10. Pyridoxamine 5 phosphate oxygen oxidoreductase deaminating c1 (rxn00208_c1), EC 1.4.3.5
   H2O + O2 + Pyridoxamine phosphate => NH3 + Pyridoxal phosphate + H2O2  (cytosol_1)
   Genes: CCESR16_IDBA.bin.002.genome.CDS.3128

11. O Phospho 4 hydroxy L threonine 2 oxoglutarate aminotransferase c1 (rxn03445_c1), EC 2.6.1.52
   2-Oxoglutarate + 4-(Phosphonooxy)-threonine <=> L-Glutamate + 2-Oxo-3-hydroxy-4-phosphobutanoate  (cytosol_1)
   Genes: CCESR16_IDBA.bin.002.genome.CDS.3675

12. D erythrose 4 phosphate NAD plus oxidoreductase c2 (rxn01331_c2), EC 1.2.1.72
   H2O + NAD + D-Erythrose4-phosphate => NADH + 2 H+ + 4-Phosphoerythronate  (cytosol_2)
   Genes: CCESR16_IDBA.bin.001.genome.CDS.5136

13. NAD dependent threonine 4 phosphate dehydrogenase c2 (rxn03951_c2), EC 1.1.1.262
   NAD + 4-(Phosphonooxy)-threonine <=> NADH + H+ + 2-Amino-3-oxo-4-phosphonooxybutyrate  (cytosol_2)
   Genes: (CCESR16_IDBA.bin.001.genome.CDS.4759 or CCESR16_IDBA.bin.001.genome.CDS.4852) or (CCESR16_IDBA.bin.001.genome.CDS.4759 or CCESR16_IDBA.bin.001.genome.CDS.4852)

14. rxn05116 (rxn05116_c2)
   H+ + 2-Amino-3-oxo-4-phosphonooxybutyrate => CO2 + 3-Amino-2-oxopropyl phosphate  (cytosol_2)
   Genes: CCESR16_IDBA.bin.001.genome.CDS.4759 or CCESR16_IDBA.bin.001.genome.CDS.4852

15. pyridoxine 5 phosphate synthase c2 (rxn04070_c2), EC 2.6.99.2
   1-deoxy-D-xylulose5-phosphate + 3-Amino-2-oxopropyl phosphate => 2 H2O + Phosphate + H+ + Pyridoxine phosphate  (cytosol_2)
   Genes: CCESR16_IDBA.bin.001.genome.CDS.3605

16. ATP pyridoxine 5 phosphotransferase c2 (rxn01396_c2), EC 2.7.1.-, 2.7.1.35
   ATP + Pyridoxol <=> ADP + H+ + Pyridoxine phosphate  (cytosol_2)
   Genes: CCESR16_IDBA.bin.001.genome.CDS.5971 or CCESR16_IDBA.bin.001.genome.CDS.5366

17. Pyridoxine 5 phosphate oxygen oxidoreductase c2 (rxn00209_c2), EC 1.4.3.5
   O2 + Pyridoxine phosphate => Pyridoxal phosphate + H2O2  (cytosol_2)
   Genes: CCESR16_IDBA.bin.001.genome.CDS.2979 or CCESR16_IDBA.bin.001.genome.CDS.6315

18. ATP pyridoxal 5 phosphotransferase c2 (rxn00124_c2), EC 2.7.1.35
   ATP + Pyridoxal <=> ADP + Pyridoxal phosphate + H+  (cytosol_2)
   Genes: CCESR16_IDBA.bin.001.genome.CDS.5971 or CCESR16_IDBA.bin.001.genome.CDS.5366

19. O Phospho 4 hydroxy L threonine phospho lyase adding water c2 (rxn03446_c2), EC 4.2.3.1
   H2O + 4-(Phosphonooxy)-threonine => Phosphate + 4-Hydroxy-L-threonine  (cytosol_2)
   Genes: CCESR16_IDBA.bin.001.genome.CDS.3831 or CCESR16_IDBA.bin.001.genome.CDS.3834 or CCESR16_IDBA.bin.001.genome.CDS.5637

20. ATP pyridoxal 5 phosphotransferase c2 (rxn01807_c2), EC 2.7.1.35
   ATP + PM <=> ADP + H+ + Pyridoxamine phosphate  (cytosol_2)
   Genes: CCESR16_IDBA.bin.001.genome.CDS.5366 or CCESR16_IDBA.bin.001.genome.CDS.5971

21. Pyridoxamine 5 phosphate oxygen oxidoreductase deaminating c2 (rxn00208_c2), EC 1.4.3.5
   H2O + O2 + Pyridoxamine phosphate => NH3 + Pyridoxal phosphate + H2O2  (cytosol_2)
   Genes: CCESR16_IDBA.bin.001.genome.CDS.2979 or CCESR16_IDBA.bin.001.genome.CDS.6315

22. O Phospho 4 hydroxy L threonine 2 oxoglutarate aminotransferase c2 (rxn03445_c2), EC 2.6.1.52
   2-Oxoglutarate + 4-(Phosphonooxy)-threonine <=> L-Glutamate + 2-Oxo-3-hydroxy-4-phosphobutanoate  (cytosol_2)
   Genes: CCESR16_IDBA.bin.001.genome.CDS.5870

23. Pyridoxal 5 phosphate synthase c2 (rxn05144_c2)
   Glyceraldehyde3-phosphate + D-Ribulose5-phosphate + L-Glutamine => Pyridoxal phosphate + Phosphate + 3 H2O + L-Glutamate + H+  (cytosol_2)
   Genes: unknown gene

24. Pyridoxal 5 phosphate synthase c1 (rxn05144_c1)
   D-Ribulose5-phosphate + Glyceraldehyde3-phosphate + L-Glutamine => H+ + 3 H2O + L-Glutamate + Phosphate + Pyridoxal phosphate  (cytosol_1)
   Genes: unknown gene